Biosynthesis of amino acids - Candidatus Gromoviella agglomerans
KEGG pathway gagg01230
Organism: Candidatus Gromoviella agglomerans (Prokaryotes > Bacteria > Alphaproteobacteria > Gromoviella)
The steps and any description are KEGG's general ones. This genome's genes are matched to them by orthology.
Class: Pathway map

This map presents a modular architecture of the biosynthesis pathways of twenty amino acids, which may be viewed as consisting of the core part and its extensions. The core part is the KEGG module for conversion of three-carbon compounds from glyceraldehyde-3P to pyruvate, together with the pathways around serine and glycine. This KEGG module is the most conserved one in the KEGG MODULE database and is found in almost all the completely sequenced genomes. The extensions are the pathways containing the reaction modules RM001, RM033, RM032, and RM002 for biosynthesis of branched-chain amino acids (left) and basic amino acids (bottom), and the pathways for biosynthesis of histidine and aromatic amino acids (top right). It is interesting to note that the so-called essential amino acids that cannot be synthesized in human and other organisms generally appear in these extensions. Furthermore, the bottom extension of basic amino acids appears to be most divergent containing multiple pathways for lysine biosynthesis and multiple gene sets for arginine biosynthesis.

Lysine biosynthesis, DAP aminotransferase pathway, aspartate => lysine (module M00527, partly present):
1) L-Aspartate => 4-Phospho-L-aspartate. ATP + L-Aspartate <=> ADP + 4-Phospho-L-aspartate (R00480, EC 2.7.2.4). Catalysed by aspartate kinase: Gromo_00544.
2) 4-Phospho-L-aspartate => L-Aspartate 4-semialdehyde. L-Aspartate 4-semialdehyde + Orthophosphate + NADP+ <=> 4-Phospho-L-aspartate + NADPH + H+ (R02291, EC 1.2.1.11). Catalysed by aspartate-semialdehyde dehydrogenase: Gromo_00506.
3) L-Aspartate 4-semialdehyde => (2S,4S)-4-Hydroxy-2,3,4,5-tetrahydrodipicolinate. L-Aspartate 4-semialdehyde + Pyruvate <=> (2S,4S)-4-Hydroxy-2,3,4,5-tetrahydrodipicolinate + H2O (R10147, EC 4.3.3.7). Catalysed by 4-hydroxy-tetrahydrodipicolinate synthase: Gromo_00058.
4) (2S,4S)-4-Hydroxy-2,3,4,5-tetrahydrodipicolinate => 2,3,4,5-Tetrahydrodipicolinate. 2,3,4,5-Tetrahydrodipicolinate + NAD+ + H2O <=> (2S,4S)-4-Hydroxy-2,3,4,5-tetrahydrodipicolinate + NADH + H+ (R04198, EC 1.17.1.8). Catalysed by 4-hydroxy-tetrahydrodipicolinate reductase: Gromo_00450. Alternatively: 2,3,4,5-Tetrahydrodipicolinate + NADP+ + H2O <=> (2S,4S)-4-Hydroxy-2,3,4,5-tetrahydrodipicolinate + NADPH + H+ (R04199, EC 1.17.1.8). Catalysed by 4-hydroxy-tetrahydrodipicolinate reductase: Gromo_00450.
5) 2,3,4,5-Tetrahydrodipicolinate => LL-2,6-Diaminoheptanedioate. LL-2,6-Diaminoheptanedioate + 2-Oxoglutarate <=> 2,3,4,5-Tetrahydrodipicolinate + L-Glutamate + H2O (R07613, EC 2.6.1.83). Catalysed by LL-diaminopimelate aminotransferase: Gromo_00517.
6) LL-2,6-Diaminoheptanedioate => meso-2,6-Diaminoheptanedioate. Reaction R02735. No gene is listed for this step.
7) meso-2,6-Diaminoheptanedioate => L-Lysine. Reaction R00451. No gene is listed for this step.

Further reactions:
* Shikimate => Shikimate 3-phosphate. ATP + Shikimate <=> ADP + Shikimate 3-phosphate (R02412, EC 2.7.1.71). Catalysed by shikimate kinase: Gromo_00371.
